One subsystem of 139.96 (emmamglass/Bacterial_Pathogens_GENRE_Database), a genome-scale metabolic model of Borreliella burgdorferi: 3 reactions and 3 genes.
The model file names no subsystems; reactions are grouped by the subsystem or pathway that their identifiers have in BiGG, VMH, KEGG or MetaCyc, so a group may be only a fragment of its pathway.
The model names genes by KEGG entries, such as bbu:BB_0727. These are probably homologs, not this organism's own genes.

1. Phosphofructokinase, EC 2.7.1.11
   ATP + D-fructose-6-phosphate ⇌ ADP + H+ + D-fructose-1,6-bisphosphate  (cytosol)
   Genes: bbu:BB_0727

2. Fructose-Bisphosphate Aldolase, Putative, EC 4.1.2.13
   Glyceraldehyde3-phosphate + Glycerone-phosphate ⇌ D-fructose-1,6-bisphosphate  (cytosol)
   Genes: bbu:BB_0445

3. 5,10-methylenetetrahydromethanopterin:glycine hydroxymethyltransferase, EC 2.1.2.-, 2.1.2.1
   H4MPT + L-Serine ⇌ 5,10-Methylenetetrahydromethanopterin + H2O + Glycine  (cytosol)
   Genes: bbu:BB_0601

Subsystem: Methane metabolism